AGORA2 Bifidobacterium bifidum PRL2010: Lysine metabolism
Organism: Bifidobacterium bifidum PRL2010
11 reactions and 12 genes.

1. 4-hydroxy-tetrahydrodipicolinate synthase (4HTHDS)
   L-Aspartate 4-semialdehyde + Pyruvate ⇌ 4-hydroxy-tetrahydrodipicolinate + H2O + H+  (cytosol)
   Genes: 702459.3.452.peg

2. 4-hydroxy-tetrahydrodipicolinate reductase (4HTHDR)
   4-hydroxy-tetrahydrodipicolinate + H+ + NADH ⇌ H2O + NAD+ + 2,3,4,5-Tetrahydrodipicolinate  (cytosol)
   Genes: 702459.3.451.peg

3. tetrahydrodipicolinate succinylase (THDPS), EC 2.3.1.117
   H2O + Succinyl-CoA + 2,3,4,5-Tetrahydrodipicolinate → CoA + N-Succinyl-2-L-amino-6-oxoheptanedioate  (cytosol)
   Genes: 702459.3.512.peg

4. succinyldiaminopimelate transaminase (SDPTA), EC 2.6.1.17
   2-Oxoglutarate + N-Succinyl-LL-2,6-diaminoheptanedioate ⇌ L-glutamate + N-Succinyl-2-L-amino-6-oxoheptanedioate  (cytosol)
   Genes: 702459.3.1199_8.peg or 702459.3.1630_9.peg

5. Acetyl-L,L-diaminopimelate aminotransferase (ACEDIPIT), EC 2.6.1.-
   2-Oxoglutarate + N6-Acetyl-LL-2,6-diaminoheptanedioate ⇌ N Acetyl L 2 amino 6 oxopimelate + L-glutamate  (cytosol)
   Genes: 702459.3.1280.peg

6. N-acetyl-L,L-diaminopimelate deacetylase (DAPDA), EC 3.5.1.47
   H2O + N6-Acetyl-LL-2,6-diaminoheptanedioate ⇌ LL-2,6-Diaminoheptanedioate + Acetate  (cytosol)
   Genes: 702459.3.484_17.peg

7. diaminopimelate epimerase (DAPE), EC 5.1.1.7
   LL-2,6-Diaminoheptanedioate ⇌ meso-2,6-Diaminoheptanedioate  (cytosol)
   Genes: 702459.6.peg.494

8. diaminopimelate decarboxylase (DAPDC), EC 4.1.1.20
   meso-2,6-Diaminoheptanedioate + H+ → CO2 + L-lysine  (cytosol)
   Genes: 702459.3.347_22.peg

9. dihydrodipicolinate synthase (DHDPS), EC 4.3.3.7
   L-Aspartate 4-semialdehyde + Pyruvate → 2,3-Dihydrodipicolinate + 2 H2O + H+  (cytosol)
   Genes: 702459.6.peg.462

10. dihydrodipicolinate reductase (NADPH) (DHDPRy), EC 1.3.1.26
   2,3-Dihydrodipicolinate + H+ + NADPH → NADP+ + 2,3,4,5-Tetrahydrodipicolinate  (cytosol)
   Genes: 702459.6.peg.461

11. succinyl-diaminopimelate desuccinylase (SDPDS), EC 3.5.1.18
   H2O + N-Succinyl-LL-2,6-diaminoheptanedioate → LL-2,6-Diaminoheptanedioate + Succinate  (cytosol)
   Genes: 702459.3.260.peg